360107.7 (emmamglass/ProbioticsAndWomensHealth): One carbon pool by folate
Organism: Campylobacter hominis ATCC BAA-381
5 reactions and 5 genes.
The model file names no subsystems; reactions are grouped by the subsystem or pathway that their identifiers have in BiGG, VMH, KEGG or MetaCyc, so a group may be only a fragment of its pathway.
Gene identifiers with a prefix, such as esi:Exig_1926, appear to be sequence matches in KEGG and can belong to other species.

1. 10-Formyltetrahydrofolate:L-methionyl-tRNA N-formyltransferase, EC 2.1.2.9
   L-Methionyl-tRNA + 10-Formyltetrahydrofolate ⇌ N-Formylmethionyl-tRNA + H+ + Tetrahydrofolate  (cytosol)
   Genes: esi:Exig_1926 or cha:CHAB381_0678

2. N2-Formyl-N1-(5-phospho-D-ribosyl)glycinamide formyltransferase, EC 2.1.2.2
   2 H+ + Tetrahydrofolate + N-Formyl-GAR ⇌ H2O + 5-10-Methenyltetrahydrofolate + GAR  (cytosol)
   Genes: cha:CHAB381_0021

3. Methenyltetrahydrofolate Cyclohydrolase, EC 3.5.4.9
   H+ + 10-Formyltetrahydrofolate ⇌ 5-10-Methenyltetrahydrofolate + H2O  (cytosol)
   Genes: cha:CHAB381_1036

4. Methylenetetrahydrofolate Dehydrogenase (Nadp+), EC 1.5.1.5
   NADPH + 5-10-Methenyltetrahydrofolate ⇌ NADP + 5-10-Methylenetetrahydrofolate  (cytosol)
   Genes: cha:CHAB381_1036

5. 5-Formyltetrahydrofolate Cyclo-Ligase, EC 6.3.3.2
   5-Formyltetrahydrofolate + ATP → ADP + Phosphate + 5-10-Methenyltetrahydrofolate  (cytosol)
   Genes: cha:CHAB381_1329

Genes: esi:Exig_1926, cha:CHAB381_0678, cha:CHAB381_1036, cha:CHAB381_1329, cha:CHAB381_0021